AGORA2 Streptococcus pneumoniae 2080913: Fatty acid synthesis
Organism: Streptococcus pneumoniae 2080913
92 reactions and 3 genes.

1. 10-methyl-undecanoyl-ACPmalonyl-[acyl-carrier-protein] C-acyltransferase (decarboxylating) (3OAS10M11), EC 2.3.1.41
   10-methyl-undecanoyl-ACP + H+ + Malonyl-[acyl-carrier protein] => 12-methyl-3-oxo-tridecanoyl-ACP + acyl carrier protein + CO2  (cytosol)
   Genes: AMCSP17_RS05175 and AMCSP17_RS05200
   MetaNetX MNXR47572

2. 12-methyl-3-oxo-tridecanoyl-ACPNADP+ oxidoreductase (3OAR12M13), EC 1.1.1.100
   12-methyl-3-oxo-tridecanoyl-ACP + H+ + NADPH <=> 12-methyl-3-hydroxy-tridecanoyl-ACP + NADP+  (cytosol)
   Genes: AMCSP17_RS05195
   MetaNetX MNXR27700

3. 12-methyl-tridecanoyl-ACPmalonyl-[acyl-carrier-protein] C-acyltransferase (decarboxylating) (3OAS12M13), EC 2.3.1.41
   12-methyl-tridecanoyl-ACP + H+ + Malonyl-[acyl-carrier protein] => 14-methyl-3-oxo-pentadecanoyl-ACP + acyl carrier protein + CO2  (cytosol)
   Genes: AMCSP17_RS05200 and AMCSP17_RS05175
   MetaNetX MNXR47573

4. 14-methyl-3-oxo-pentadecanoyl-ACPNADP+ oxidoreductase (3OAR14M15), EC 1.1.1.100
   14-methyl-3-oxo-pentadecanoyl-ACP + H+ + NADPH <=> 14-methyl-3-hydroxy-pentadecanoyl-ACP + NADP+  (cytosol)
   Genes: AMCSP17_RS05195
   MetaNetX MNXR27704

5. 2-methylpropionyl-ACPmalonyl-[acyl-carrier-protein] C-acyltransferase (decarboxylating) (3OAS2M3), EC 2.3.1.41
   2-methylpropionyl-ACP,isobutyryl-ACP + H+ + Malonyl-[acyl-carrier protein] => 4-methyl-3-oxo-pentanoyl-ACP + acyl carrier protein + CO2  (cytosol)
   Genes: AMCSP17_RS05175 and AMCSP17_RS05200
   MetaNetX MNXR47568

6. 4-methyl-3-oxo-pentanoyl-ACPNADP+ oxidoreductase (3OAR4M5), EC 1.1.1.100
   4-methyl-3-oxo-pentanoyl-ACP + H+ + NADPH <=> 4-methyl-3-hydroxy-pentanoyl-ACP + NADP+  (cytosol)
   Genes: AMCSP17_RS05195
   MetaNetX MNXR27684

7. 3-methylbutanoyl-ACPmalonyl-[acyl-carrier-protein] C-acyltransferase (decarboxylating) (3OAS3M4), EC 2.3.1.41
   3-methylbutanoyl-ACP,isovaleryl-ACP + H+ + Malonyl-[acyl-carrier protein] => 5-methyl-3-oxo-hexanoyl-ACP + acyl carrier protein + CO2  (cytosol)
   Genes: AMCSP17_RS05200 and AMCSP17_RS05175
   MetaNetX MNXR47561

8. 5-methyl-3-oxo-hexanoyl-ACPNADP+ oxidoreductase (3OAR5M6), EC 1.1.1.100
   5-methyl-3-oxo-hexanoyl-ACP + H+ + NADPH <=> 5-methyl-3-hydroxy-hexanoyl-ACP + NADP+  (cytosol)
   Genes: AMCSP17_RS05195
   MetaNetX MNXR27659

9. 5-methyl-3-hydroxy-hexanoyl-ACP hydro-lyase (3HAD5M6), EC 4.2.1.59
   5-methyl-3-hydroxy-hexanoyl-ACP => 5-methyl-trans-hex-2-enoyl-ACP + H2O  (cytosol)
   MetaNetX MNXR27660

10. 5mthex2eACP[c][e]:nad[c]P+ oxidoreductase (A-specific) (EAR5M6), EC 1.3.1.10
   5-methyl-trans-hex-2-enoyl-ACP + H+ + NADPH => 5-methyl-hexanoyl-ACP + NADP+  (cytosol)
   MetaNetX MNXR27661

11. 5-methyl-hexanoyl-ACPmalonyl-[acyl-carrier-protein] C-acyltransferase (decarboxylating) (3OAS5M6), EC 2.3.1.41
   5-methyl-hexanoyl-ACP + H+ + Malonyl-[acyl-carrier protein] => 7-methyl-3-oxo-octanoyl-ACP + acyl carrier protein + CO2  (cytosol)
   Genes: AMCSP17_RS05200 and AMCSP17_RS05175
   MetaNetX MNXR47562

12. 7-methyl-3-oxo-octanoyl-ACPNADP+ oxidoreductase (3OAR7M8), EC 1.1.1.100
   7-methyl-3-oxo-octanoyl-ACP + H+ + NADPH <=> 7-methyl-3-hydroxy-octanoyl-ACP + NADP+  (cytosol)
   Genes: AMCSP17_RS05195
   MetaNetX MNXR27663

13. 7-methyl-3-hydroxy-octanoyl-ACP hydro-lyase (3HAD7M8), EC 4.2.1.59
   7-methyl-3-hydroxy-octanoyl-ACP => 7-methyl-trans-oct-2-enoyl-ACP + H2O  (cytosol)
   MetaNetX MNXR27664

14. 7mtoct2eACP[c][e]:nad[c]P+ oxidoreductase (A-specific) (EAR7M8), EC 1.3.1.10
   7-methyl-trans-oct-2-enoyl-ACP + H+ + NADPH => 7-methyl-octanoyl-ACP + NADP+  (cytosol)
   MetaNetX MNXR27665

15. 7-methyl-octanoyl-ACPmalonyl-[acyl-carrier-protein] C-acyltransferase (decarboxylating) (3OAS7M8), EC 2.3.1.41
   7-methyl-octanoyl-ACP + H+ + Malonyl-[acyl-carrier protein] => 9-methyl-3-oxo-decanoyl-ACP + acyl carrier protein + CO2  (cytosol)
   Genes: AMCSP17_RS05175 and AMCSP17_RS05200
   MetaNetX MNXR47563

16. 9-methyl-3-oxo-decanoyl-ACPNADP+ oxidoreductase (3OAR9M10), EC 1.1.1.100
   9-methyl-3-oxo-decanoyl-ACP + H+ + NADPH <=> 9-methyl-3-hydroxy-decanoyl-ACP + NADP+  (cytosol)
   Genes: AMCSP17_RS05195
   MetaNetX MNXR27667

17. 9-methyl-3-hydroxy-decanoyl-ACP hydro-lyase (3HAD9M10), EC 4.2.1.59
   9-methyl-3-hydroxy-decanoyl-ACP => 9-methyl-trans-dec-2-enoyl-ACP + H2O  (cytosol)
   MetaNetX MNXR27668

18. 9-methyl-trans-dec-2-enoyl-ACPNAD+ oxidoreductase (A-specific) (EAR9M10x), EC 1.3.1.9
   9-methyl-trans-dec-2-enoyl-ACP + H+ + NADH => 9-methyl-decanoyl-ACP + NAD+  (cytosol)
   MetaNetX MNXR27715

19. 9-methyl-decanoyl-ACPmalonyl-[acyl-carrier-protein] C-acyltransferase (decarboxylating) (3OAS9M10), EC 2.3.1.41
   9-methyl-decanoyl-ACP + H+ + Malonyl-[acyl-carrier protein] => 11-methyl-3-oxo-dodecanoyl-ACP + acyl carrier protein + CO2  (cytosol)
   Genes: AMCSP17_RS05200 and AMCSP17_RS05175
   MetaNetX MNXR47564

20. 11-methyl-3-oxo-dodecanoyl-ACPNADP+ oxidoreductase (3OAR11M12), EC 1.1.1.100
   11-methyl-3-oxo-dodecanoyl-ACP + H+ + NADPH <=> 11-methyl-3-hydroxy-dodecanoyl-ACP + NADP+  (cytosol)
   Genes: AMCSP17_RS05195
   MetaNetX MNXR27671

21. 11-methyl-3-hydroxy-dodecanoyl-ACP hydro-lyase (3HAD11M12), EC 4.2.1.59
   11-methyl-3-hydroxy-dodecanoyl-ACP => 11-methyl-trans-dodec-2-enoyl-ACP + H2O  (cytosol)
   MetaNetX MNXR27672

22. 11-methyl-trans-dodec-2-enoyl-ACPNAD+ oxidoreductase (A-specific) (EAR11M12x), EC 1.3.1.9
   11-methyl-trans-dodec-2-enoyl-ACP + H+ + NADH => 11-methyl-dodecanoyl-ACP + NAD+  (cytosol)
   MetaNetX MNXR27716

23. 11-methyl-dodecanoyl-ACPmalonyl-[acyl-carrier-protein] C-acyltransferase (decarboxylating) (3OAS11M12), EC 2.3.1.41
   11-methyl-dodecanoyl-ACP + H+ + Malonyl-[acyl-carrier protein] => 13-methyl-3-oxo-tetra-decanoyl-ACP + acyl carrier protein + CO2  (cytosol)
   Genes: AMCSP17_RS05200 and AMCSP17_RS05175
   MetaNetX MNXR47565

24. 13-methyl-3-oxo-tetra-decanoyl-ACPNADP+ oxidoreductase (3OAR13M14), EC 1.1.1.100
   13-methyl-3-oxo-tetra-decanoyl-ACP + H+ + NADPH <=> 13-methyl-3-hydroxy-tetra-decanoyl-ACP + NADP+  (cytosol)
   Genes: AMCSP17_RS05195
   MetaNetX MNXR27675

25. 13-methyl-3-hydroxy-tetra-decanoyl-ACP hydro-lyase (3HAD13M14), EC 4.2.1.59
   13-methyl-3-hydroxy-tetra-decanoyl-ACP => 13-methyl-trans-tetra-dec-2-enoyl-ACP + H2O  (cytosol)
   MetaNetX MNXR27676

26. 13-methyl-trans-tetra-dec-2-enoyl-ACPNAD+ oxidoreductase (A-specific) (EAR13M14x), EC 1.3.1.9
   13-methyl-trans-tetra-dec-2-enoyl-ACP + H+ + NADH => 13-methyl-tetra-decanoyl-ACP + NAD+  (cytosol)
   MetaNetX MNXR27717

27. 13-methyl-tetra-decanoyl-ACPmalonyl-[acyl-carrier-protein] C-acyltransferase (decarboxylating) (3OAS13M14), EC 2.3.1.41
   13-methyl-tetra-decanoyl-ACP + H+ + Malonyl-[acyl-carrier protein] => 15-methyl-3-oxo-hexa-decanoyl-ACP + acyl carrier protein + CO2  (cytosol)
   Genes: AMCSP17_RS05200 and AMCSP17_RS05175
   MetaNetX MNXR47566

28. 15-methyl-3-oxo-hexa-decanoyl-ACPNADP+ oxidoreductase (3OAR15M16), EC 1.1.1.100
   15-methyl-3-oxo-hexa-decanoyl-ACP + H+ + NADPH <=> 15-methyl-3-hydroxy-hexa-decanoyl-ACP + NADP+  (cytosol)
   Genes: AMCSP17_RS05195
   MetaNetX MNXR27679

29. 15-methyl-3-hydroxy-hexa-decanoyl-ACP hydro-lyase (3HAD15M16), EC 4.2.1.59
   15-methyl-3-hydroxy-hexa-decanoyl-ACP => 15-methyl-trans-hexa-dec-2-enoyl-ACP + H2O  (cytosol)
   MetaNetX MNXR27680

30. 15-methyl-trans-hexa-dec-2-enoyl-ACPNAD+ oxidoreductase (A-specific) (EAR15M16x), EC 1.3.1.9
   15-methyl-trans-hexa-dec-2-enoyl-ACP + H+ + NADH => 15-methyl-hexa-decanoyl-ACP + NAD+  (cytosol)
   MetaNetX MNXR27718

31. 4-methyl-3-oxo-hexanoyl-ACPmalonyl-[acyl-carrier-protein] C-acyltransferase (decarboxylating) (3OAS4M3O6), EC 2.3.1.41
   2-methylbutanoyl-ACP,2-methylbutyryl-ACP + H+ + Malonyl-[acyl-carrier protein] => 4-methyl-3-oxo-hexanoyl-ACP + acyl carrier protein + CO2  (cytosol)
   Genes: AMCSP17_RS05175 and AMCSP17_RS05200
   MetaNetX MNXR47554

32. 4-methyl-3-oxo-hexanoyl-ACPNADP+ oxidoreductase (3OAR4M6), EC 1.1.1.100
   4-methyl-3-oxo-hexanoyl-ACP + H+ + NADPH <=> 4-methyl-3-hydroxy-hexanoyl-ACP + NADP+  (cytosol)
   Genes: AMCSP17_RS05195
   MetaNetX MNXR27634

33. 4-methyl-3-hydroxy-hexanoyl-ACP hydro-lyase (3HAD4M6), EC 4.2.1.59
   4-methyl-3-hydroxy-hexanoyl-ACP => 4-methyl-trans-hex-2-enoyl-ACP + H2O  (cytosol)
   MetaNetX MNXR27635

34. 4mthex2eACP[c][e]:nad[c]P+ oxidoreductase (A-specific) (EAR4M6), EC 1.3.1.10
   4-methyl-trans-hex-2-enoyl-ACP + H+ + NADPH => 4-methyl-hexanoyl-ACP + NADP+  (cytosol)
   MetaNetX MNXR27636

35. 4-methyl-hexanoyl-ACPmalonyl-[acyl-carrier-protein] C-acyltransferase (decarboxylating) (3OAS4M6), EC 2.3.1.41
   4-methyl-hexanoyl-ACP + H+ + Malonyl-[acyl-carrier protein] => 6-methyl-3-oxo-octanoyl-ACP + acyl carrier protein + CO2  (cytosol)
   Genes: AMCSP17_RS05175 and AMCSP17_RS05200
   MetaNetX MNXR47555

36. 6-methyl-3-oxo-octanoyl-ACPNADP+ oxidoreductase (3OAR6M8), EC 1.1.1.100
   6-methyl-3-oxo-octanoyl-ACP + H+ + NADPH <=> 6-methyl-3-hydroxy-octanoyl-ACP + NADP+  (cytosol)
   Genes: AMCSP17_RS05195
   MetaNetX MNXR27638

37. 6-methyl-3-hydroxy-octanoyl-ACP hydro-lyase (3HAD6M8), EC 4.2.1.59
   6-methyl-3-hydroxy-octanoyl-ACP => 6-methyl-trans-oct-2-enoyl-ACP + H2O  (cytosol)
   MetaNetX MNXR27639

38. 6-methyl-trans-oct-2-enoyl-ACPNAD+ oxidoreductase (A-specific) (EAR6M8x), EC 1.3.1.9
   6-methyl-trans-oct-2-enoyl-ACP + H+ + NADH => 6-methyl-octanoyl-ACP + NAD+  (cytosol)
   MetaNetX MNXR27708

39. 6-methyl-octanoyl-ACPmalonyl-[acyl-carrier-protein] C-acyltransferase (decarboxylating) (3OAS6M8), EC 2.3.1.41
   6-methyl-octanoyl-ACP + H+ + Malonyl-[acyl-carrier protein] => 8-methyl-3-oxo-decanoyl-ACP + acyl carrier protein + CO2  (cytosol)
   Genes: AMCSP17_RS05175 and AMCSP17_RS05200
   MetaNetX MNXR47556

40. 8-methyl-3-oxo-decanoyl-ACPNADP+ oxidoreductase (3OAR8M10), EC 1.1.1.100
   8-methyl-3-oxo-decanoyl-ACP + H+ + NADPH <=> 8-methyl-3-hydroxy-decanoyl-ACP + NADP+  (cytosol)
   Genes: AMCSP17_RS05195
   MetaNetX MNXR27642

41. 8-methyl-3-hydroxy-decanoyl-ACP hydro-lyase (3HAD8M10), EC 4.2.1.59
   8-methyl-3-hydroxy-decanoyl-ACP => 8-methyl-trans-dec-2-enoyl-ACP + H2O  (cytosol)
   MetaNetX MNXR27643

42. 8-methyl-trans-dec-2-enoyl-ACPNAD+ oxidoreductase (A-specific) (EAR8M10x), EC 1.3.1.9
   8-methyl-trans-dec-2-enoyl-ACP + H+ + NADH => 8-methyl-decanoyl-ACP + NAD+  (cytosol)
   MetaNetX MNXR27709

43. 8-methyl-decanoyl-ACPmalonyl-[acyl-carrier-protein] C-acyltransferase (decarboxylating) (3OAS8M10), EC 2.3.1.41
   8-methyl-decanoyl-ACP + H+ + Malonyl-[acyl-carrier protein] => 10-methyl-3-oxo-dodecanoyl-ACP + acyl carrier protein + CO2  (cytosol)
   Genes: AMCSP17_RS05200 and AMCSP17_RS05175
   MetaNetX MNXR47557

44. 10-methyl-3-oxo-dodecanoyl-ACPNADP+ oxidoreductase (3OAR10M12), EC 1.1.1.100
   10-methyl-3-oxo-dodecanoyl-ACP + H+ + NADPH <=> 10-methyl-3-hydroxy-dodecanoyl-ACP + NADP+  (cytosol)
   Genes: AMCSP17_RS05195
   MetaNetX MNXR27646

45. 10-methyl-3-hydroxy-dodecanoyl-ACP hydro-lyase (3HAD10M12), EC 4.2.1.59
   10-methyl-3-hydroxy-dodecanoyl-ACP => 10-methyl-trans-dodec-2-enoyl-ACP + H2O  (cytosol)
   MetaNetX MNXR27647

46. 10mtddec2eACP[c][e]:nad[c]P+ oxidoreductase (A-specific) (EAR10M12), EC 1.3.1.10
   10-methyl-trans-dodec-2-enoyl-ACP + H+ + NADPH => 10-methyl-dodecanoyl-ACP + NADP+  (cytosol)
   MetaNetX MNXR27648

47. 10-methyl-dodecanoyl-ACPmalonyl-[acyl-carrier-protein] C-acyltransferase (decarboxylating) (3OAS10M12), EC 2.3.1.41
   10-methyl-dodecanoyl-ACP + H+ + Malonyl-[acyl-carrier protein] => 12-methyl-3-oxo-tetra-decanoyl-ACP + acyl carrier protein + CO2  (cytosol)
   Genes: AMCSP17_RS05175 and AMCSP17_RS05200
   MetaNetX MNXR47558

48. 12-methyl-3-oxo-tetra-decanoyl-ACPNADP+ oxidoreductase (3OAR12M14), EC 1.1.1.100
   12-methyl-3-oxo-tetra-decanoyl-ACP + H+ + NADPH <=> 12-methyl-3-hydroxy-tetra-decanoyl-ACP + NADP+  (cytosol)
   Genes: AMCSP17_RS05195
   MetaNetX MNXR27650

49. 12-methyl-3-hydroxy-tetra-decanoyl-ACP hydro-lyase (3HAD12M14), EC 4.2.1.59
   12-methyl-3-hydroxy-tetra-decanoyl-ACP => 12-methyl-trans-tetra-dec-2-enoyl-ACP + H2O  (cytosol)
   MetaNetX MNXR27651

50. 12-methyl-trans-tetra-dec-2-enoyl-ACPNAD+ oxidoreductase (A-specific) (EAR12M14x), EC 1.3.1.9
   12-methyl-trans-tetra-dec-2-enoyl-ACP + H+ + NADH => 12-methyl-tetra-decanoyl-ACP + NAD+  (cytosol)
   MetaNetX MNXR27711

51. 12-methyl-tetra-decanoyl-ACPmalonyl-[acyl-carrier-protein] C-acyltransferase (decarboxylating) (3OAS12M14), EC 2.3.1.41
   12-methyl-tetra-decanoyl-ACP + H+ + Malonyl-[acyl-carrier protein] => 14-methyl-3-oxo-hexa-decanoyl-ACP + acyl carrier protein + CO2  (cytosol)
   Genes: AMCSP17_RS05175 and AMCSP17_RS05200
   MetaNetX MNXR47559

52. 14-methyl-3-oxo-hexa-decanoyl-ACPNADP+ oxidoreductase (3OAR14M16), EC 1.1.1.100
   14-methyl-3-oxo-hexa-decanoyl-ACP + H+ + NADPH <=> 14-methyl-3-hydroxy-hexa-decanoyl-ACP + NADP+  (cytosol)
   Genes: AMCSP17_RS05195
   MetaNetX MNXR27654

53. 14-methyl-3-hydroxy-hexa-decanoyl-ACP hydro-lyase (3HAD14M16), EC 4.2.1.59
   14-methyl-3-hydroxy-hexa-decanoyl-ACP => 14-methyl-trans-hexa-dec-2-enoyl-ACP + H2O  (cytosol)
   MetaNetX MNXR27655

54. 14-methyl-trans-hexa-dec-2-enoyl-ACPNAD+ oxidoreductase (A-specific) (EAR14M16x), EC 1.3.1.9
   14-methyl-trans-hexa-dec-2-enoyl-ACP + H+ + NADH => 14-methyl-hexa-decanoyl-ACP + NAD+  (cytosol)
   MetaNetX MNXR27712

55. 4-methyl-pentanoyl-ACPmalonyl-[acyl-carrier-protein] C-acyltransferase (decarboxylating) (3OAS4M5), EC 2.3.1.41
   4-methyl-pentanoyl-ACP + H+ + Malonyl-[acyl-carrier protein] => 6-methyl-3-oxo-heptanoyl-ACP + acyl carrier protein + CO2  (cytosol)
   Genes: AMCSP17_RS05175 and AMCSP17_RS05200
   MetaNetX MNXR47569

56. 6-methyl-3-oxo-heptanoyl-ACPNADP+ oxidoreductase (3OAR6M7), EC 1.1.1.100
   6-methyl-3-oxo-heptanoyl-ACP + H+ + NADPH <=> 6-methyl-3-hydroxy-heptanoyl-ACP + NADP+  (cytosol)
   Genes: AMCSP17_RS05195
   MetaNetX MNXR27688

57. 6-methyl-heptanoyl-ACPmalonyl-[acyl-carrier-protein] C-acyltransferase (decarboxylating) (3OAS6M7), EC 2.3.1.41
   6-methyl-heptanoyl-ACP + H+ + Malonyl-[acyl-carrier protein] => 8-methyl-3-oxo-nonanoyl-ACP + acyl carrier protein + CO2  (cytosol)
   Genes: AMCSP17_RS05175 and AMCSP17_RS05200
   MetaNetX MNXR47570

58. 8-methyl-3-oxo-nonanoyl-ACPNADP+ oxidoreductase (3OAR8M9), EC 1.1.1.100
   8-methyl-3-oxo-nonanoyl-ACP + H+ + NADPH <=> 8-methyl-3-hydroxy-nonanoyl-ACP + NADP+  (cytosol)
   Genes: AMCSP17_RS05195
   MetaNetX MNXR27692

59. 8-methyl-nonanoyl-ACPmalonyl-[acyl-carrier-protein] C-acyltransferase (decarboxylating) (3OAS8M9), EC 2.3.1.41
   8-methyl-nonanoyl-ACP + H+ + Malonyl-[acyl-carrier protein] => 10-methyl-3-oxo-undecanoyl-ACP + acyl carrier protein + CO2  (cytosol)
   Genes: AMCSP17_RS05175 and AMCSP17_RS05200
   MetaNetX MNXR47571

60. 10-methyl-3-oxo-undecanoyl-ACPNADP+ oxidoreductase (3OAR10M11), EC 1.1.1.100
   10-methyl-3-oxo-undecanoyl-ACP + H+ + NADPH <=> 10-methyl-3-hydroxy-undecanoyl-ACP + NADP+  (cytosol)
   Genes: AMCSP17_RS05195
   MetaNetX MNXR27696

61. beta-ketoacyl-ACP synthase (KAS14), EC 2.3.1.41
   Acetyl-ACP + H+ + Malonyl-[acyl-carrier protein] => acyl carrier protein + Acetoacetyl-ACP + CO2  (cytosol)
   Genes: AMCSP17_RS05200 and AMCSP17_RS05175
   MetaNetX MNXR83172

62. 3-oxoacyl-[acyl-carrier-protein] reductase (n-C4:0) (3OAR40), EC 1.1.1.100
   Acetoacetyl-ACP + H+ + NADPH <=> (3R)-3-Hydroxyacyl-[acyl-carrier protein] + NADP+  (cytosol)
   Genes: AMCSP17_RS05195
   MetaNetX MNXR74285

63. 3-hydroxyacyl-[acyl-carrier-protein] dehydratase (n-C4:0) (3HAD40), EC 4.2.1.59
   (3R)-3-Hydroxyacyl-[acyl-carrier protein] => But-2-enoyl-[acyl-carrier protein] + H2O  (cytosol)
   MetaNetX MNXR71008

64. enoyl-[acyl-carrier-protein] reductase (NADH) (n-C4:0) (EAR40x), EC 1.3.1.9
   But-2-enoyl-[acyl-carrier protein] + H+ + NADH => Butyryl-ACP (n-C4:0ACP) + NAD+  (cytosol)

65. 3-oxoacyl-[acyl-carrier-protein] synthase (n-C6:0) (3OAS60), EC 2.3.1.41
   Butyryl-ACP (n-C4:0ACP) + H+ + Malonyl-[acyl-carrier protein] => 3-Oxohexanoyl-[acyl-carrier protein] + acyl carrier protein + CO2  (cytosol)
   Genes: AMCSP17_RS05200 and AMCSP17_RS05175
   MetaNetX MNXR81385

66. 3-oxoacyl-[acyl-carrier-protein] reductase (n-C6:0) (3OAR60), EC 1.1.1.100
   3-Oxohexanoyl-[acyl-carrier protein] + H+ + NADPH <=> (R)-3-Hydroxyhexanoyl-[acyl-carrier protein] + NADP+  (cytosol)
   Genes: AMCSP17_RS05195
   MetaNetX MNXR68190

67. 3-hydroxyacyl-[acyl-carrier-protein] dehydratase (n-C6:0) (3HAD60), EC 4.2.1.59
   (R)-3-Hydroxyhexanoyl-[acyl-carrier protein] => H2O + trans-Hex-2-enoyl-[acyl-carrier protein]  (cytosol)
   MetaNetX MNXR68177

68. enoyl-[acyl-carrier-protein] reductase (NADH) (n-C6:0) (EAR60x), EC 1.3.1.9
   H+ + NADH + trans-Hex-2-enoyl-[acyl-carrier protein] => Hexanoyl-ACP (n-C6:0ACP) + NAD+  (cytosol)
   MetaNetX MNXR68780

69. 3-oxoacyl-[acyl-carrier-protein] synthase (n-C8:0) (3OAS80), EC 2.3.1.41
   H+ + Hexanoyl-ACP (n-C6:0ACP) + Malonyl-[acyl-carrier protein] => 3-Oxooctanoyl-[acyl-carrier protein] + acyl carrier protein + CO2  (cytosol)
   Genes: AMCSP17_RS05175 and AMCSP17_RS05200
   MetaNetX MNXR81386

70. 3-oxoacyl-[acyl-carrier-protein] reductase (n-C8:0) (3OAR80), EC 1.1.1.100
   3-Oxooctanoyl-[acyl-carrier protein] + H+ + NADPH <=> (R)-3-Hydroxyoctanoyl-[acyl-carrier protein] + NADP+  (cytosol)
   Genes: AMCSP17_RS05195
   MetaNetX MNXR68191

71. 3-hydroxyacyl-[acyl-carrier-protein] dehydratase (n-C8:0) (3HAD80), EC 4.2.1.59
   (R)-3-Hydroxyoctanoyl-[acyl-carrier protein] => H2O + trans-Oct-2-enoyl-[acyl-carrier protein]  (cytosol)
   MetaNetX MNXR68178

72. enoyl-[acyl-carrier-protein] reductase (NADH) (n-C8:0) (EAR80x), EC 1.3.1.9
   H+ + NADH + trans-Oct-2-enoyl-[acyl-carrier protein] => NAD+ + Octanoyl-ACP (n-C8:0ACP)  (cytosol)
   MetaNetX MNXR68782

73. 3-oxoacyl-[acyl-carrier-protein] synthase (n-C10:0) (3OAS100), EC 2.3.1.41
   H+ + Malonyl-[acyl-carrier protein] + Octanoyl-ACP (n-C8:0ACP) => 3-Oxodecanoyl-[acyl-carrier protein] + acyl carrier protein + CO2  (cytosol)
   Genes: AMCSP17_RS05200 and AMCSP17_RS05175
   MetaNetX MNXR81380

74. 3-oxoacyl-[acyl-carrier-protein] reductase (n-C10:0) (3OAR100), EC 1.1.1.100
   3-Oxodecanoyl-[acyl-carrier protein] + H+ + NADPH <=> (R)-3-Hydroxydecanoyl-[acyl-carrier protein] + NADP+  (cytosol)
   Genes: AMCSP17_RS05195
   MetaNetX MNXR68183

75. 3-hydroxyacyl-[acyl-carrier-protein] dehydratase (n-C10:0) (3HAD100), EC 4.2.1.59
   (R)-3-Hydroxydecanoyl-[acyl-carrier protein] => H2O + trans-Dec-2-enoyl-[acyl-carrier protein]  (cytosol)
   MetaNetX MNXR68167

76. enoyl-[acyl-carrier-protein] reductase (NADH) (n-C10:0) (EAR100x), EC 1.3.1.9
   H+ + NADH + trans-Dec-2-enoyl-[acyl-carrier protein] => Decanoyl-ACP (n-C10:0ACP) + NAD+  (cytosol)
   MetaNetX MNXR68768

77. 3-oxoacyl-[acyl-carrier-protein] synthase (n-C12:0) (3OAS120), EC 2.3.1.41
   Decanoyl-ACP (n-C10:0ACP) + H+ + Malonyl-[acyl-carrier protein] => 3-Oxododecanoyl-[acyl-carrier protein] + acyl carrier protein + CO2  (cytosol)
   Genes: AMCSP17_RS05200 and AMCSP17_RS05175
   MetaNetX MNXR81381

78. 3-oxoacyl-[acyl-carrier-protein] reductase (n-C12:0) (3OAR120), EC 1.1.1.100
   3-Oxododecanoyl-[acyl-carrier protein] + H+ + NADPH <=> (R)-3-Hydroxydodecanoyl-[acyl-carrier protein] + NADP+  (cytosol)
   Genes: AMCSP17_RS05195
   MetaNetX MNXR68184

79. 3-hydroxyacyl-[acyl-carrier-protein] dehydratase (n-C12:0) (3HAD120), EC 4.2.1.59
   (R)-3-Hydroxydodecanoyl-[acyl-carrier protein] => H2O + trans-Dodec-2-enoyl-[acyl-carrier protein]  (cytosol)
   MetaNetX MNXR68168

80. enoyl-[acyl-carrier-protein] reductase (NADH) (n-C12:0) (EAR120x), EC 1.3.1.9
   H+ + NADH + trans-Dodec-2-enoyl-[acyl-carrier protein] => Dodecanoyl-ACP (n-C12:0ACP) + NAD+  (cytosol)
   MetaNetX MNXR68770

81. 3-oxoacyl-[acyl-carrier-protein] synthase (n-C14:0) (3OAS140), EC 2.3.1.41
   Dodecanoyl-ACP (n-C12:0ACP) + H+ + Malonyl-[acyl-carrier protein] => 3-Oxotetradecanoyl-[acyl-carrier protein] + acyl carrier protein + CO2  (cytosol)
   Genes: AMCSP17_RS05200 and AMCSP17_RS05175
   MetaNetX MNXR81382

82. 3-oxoacyl-[acyl-carrier-protein] reductase (n-C14:0) (3OAR140), EC 1.1.1.100
   3-Oxotetradecanoyl-[acyl-carrier protein] + H+ + NADPH <=> (R)-3-Hydroxytetradecanoyl-[acyl-carrier protein] + NADP+  (cytosol)
   Genes: AMCSP17_RS05195
   MetaNetX MNXR68185

83. 3-hydroxyacyl-[acyl-carrier-protein] dehydratase (n-C14:0) (3HAD140), EC 4.2.1.59
   (R)-3-Hydroxytetradecanoyl-[acyl-carrier protein] => H2O + trans-Tetradec-2-enoyl-[acyl-carrier protein]  (cytosol)
   MetaNetX MNXR68170

84. enoyl-[acyl-carrier-protein] reductase (NADH) (n-C14:0) (EAR140x), EC 1.3.1.9
   H+ + NADH + trans-Tetradec-2-enoyl-[acyl-carrier protein] => Myristoyl-ACP (n-C14:0ACP) + NAD+  (cytosol)
   MetaNetX MNXR68773

85. 3-oxoacyl-[acyl-carrier-protein] synthase (n-C16:0) (3OAS160), EC 2.3.1.41
   H+ + Malonyl-[acyl-carrier protein] + Myristoyl-ACP (n-C14:0ACP) => 3-Oxohexadecanoyl-[acyl-carrier protein] + acyl carrier protein + CO2  (cytosol)
   Genes: AMCSP17_RS05175 and AMCSP17_RS05200
   MetaNetX MNXR81383

86. 3-oxoacyl-[acyl-carrier-protein] reductase (n-C16:0) (3OAR160), EC 1.1.1.100
   3-Oxohexadecanoyl-[acyl-carrier protein] + H+ + NADPH <=> R-3-hydroxypalmitoyl-[acyl-carrier protein] + NADP+  (cytosol)
   Genes: AMCSP17_RS05195
   MetaNetX MNXR68186

87. 3-hydroxyacyl-[acyl-carrier-protein] dehydratase (n-C16:0) (3HAD160), EC 4.2.1.59
   R-3-hydroxypalmitoyl-[acyl-carrier protein] => H2O + trans-Hexadec-2-enoyl-[acyl-carrier protein]  (cytosol)
   MetaNetX MNXR68172

88. enoyl-[acyl-carrier-protein] reductase (NADH) (n-C16:0) (EAR160x), EC 1.3.1.9
   H+ + NADH + trans-Hexadec-2-enoyl-[acyl-carrier protein] => NAD+ + Palmitoyl-ACP (n-C16:0ACP)  (cytosol)
   MetaNetX MNXR74372

89. 3-oxoacyl-[acyl-carrier-protein] synthase (n-C18:0) (3OAS180), EC 2.3.1.41
   H+ + Malonyl-[acyl-carrier protein] + Palmitoyl-ACP (n-C16:0ACP) => 3-Oxooctadecanoyl-[acyl-carrier protein] + acyl carrier protein + CO2  (cytosol)
   Genes: AMCSP17_RS05200 and AMCSP17_RS05175
   MetaNetX MNXR79893

90. 3-oxoacyl-[acyl-carrier-protein] reductase (n-C18:0) (3OAR180), EC 1.1.1.100
   3-Oxooctadecanoyl-[acyl-carrier protein] + H+ + NADPH <=> (R)-3-Hydroxyoctadecanoyl-[acyl-carrier protein] + NADP+  (cytosol)
   Genes: AMCSP17_RS05195
   MetaNetX MNXR27735

91. 3-hydroxyacyl-[acyl-carrier-protein] dehydratase (n-C18:0) (3HAD180), EC 4.2.1.59
   (R)-3-Hydroxyoctadecanoyl-[acyl-carrier protein] => H2O + trans-octadec-2-enoyl-[acyl-carrier protein]  (cytosol)
   MetaNetX MNXR27736

92. enoyl-[acyl-carrier-protein] reductase (NADH) (n-C18:0) (EAR180x), EC 1.3.1.9
   H+ + NADH + trans-octadec-2-enoyl-[acyl-carrier protein] => NAD+ + Octadecanoyl-ACP (n-C18:0ACP)  (cytosol)
   MetaNetX MNXR27738

Genes: AMCSP17_RS05195, AMCSP17_RS05200, AMCSP17_RS05175